One subsystem of Streptococcus_pyogenes_M1_GAS_SEED_model (yw595/SEED), a genome-scale metabolic model of Streptococcus pyogenes M1 GAS: 6 reactions and 3 genes.
The model file names no subsystems; reactions are grouped by the subsystem or pathway that their identifiers have in BiGG, VMH, KEGG or MetaCyc, so a group may be only a fragment of its pathway.

reaction | equation | compartment | EC | gene rule | PMID
NADPH:6,7-dihydropteridine oxidoreductase | NADPH + H+ + Dihydrobiopterin <-> NADP + Tetrahydrobiopterin | cytosol | 1.5.1.34 | (peg.367) or (peg.812) | -
NADH:6,7-dihydropteridine oxidoreductase | NADH + H+ + Dihydrobiopterin <-> NAD + Tetrahydrobiopterin | cytosol | 1.5.1.34 | (peg.367) or (peg.812) | -
GTP 7,8-8,9-dihydrolase | H2O + GTP -> Formamidopyrimidine nucleoside triphosphate | cytosol | 3.5.4.16 | peg.831 | -
Formamidopyrimidine nucleoside triphosphate 7,8-8,9-dihydrolase | H2O + Formamidopyrimidine nucleoside triphosphate <-> Formate + H+ + 2,5-Diaminopyrimidine nucleoside triphosphate | cytosol | 3.5.4.16 | peg.831 | -
GTP 7,8-8,9-dihydrolase | 2,5-Diaminopyrimidine nucleoside triphosphate <-> 2,5-Diamino-6-(5'-triphosphoryl-3',4'-trihydroxy-2'-oxopentyl)- amino-4-oxopyrimidine | cytosol | 3.5.4.16 | peg.831 | -
2-Amino-4-hydroxy-6-(erythro-1,2,3-trihydroxypropyl) | 2,5-Diamino-6-(5'-triphosphoryl-3',4'-trihydroxy-2'-oxopentyl)- amino-4-oxopyrimidine -> H2O + 7,8-Dihydroneopterin 3'-triphosphate | cytosol | 3.5.4.16 | peg.831 | -

Subsystem: Pterin biosynthesis